De Novo Triacylglycerol Biosynthesis TG(21:0/15:0/i-16:0) (SMP0102185, PW103225)

Organism: Mus musculus
Category: Metabolic
Propagated by homology from PW036276

Description:
A triglyceride (TG, triacylglycerol, TAG, or triacylglyceride) is an ester derived from glycerol and three fatty acids. Triglycerides are the main constituents of body fat in humans and other animals, as well as vegetable fat. They are also present in the blood to enable the bidirectional transference of adipose fat and blood glucose from the liver, and are a major component of human skin oils (Wikipedia). De novo biosynthesis of triglycerides is also known as the phosphatidic acid pathway, and it is mainly associated with the liver and adipose tissue. All membrane-localized enzymes are coloured dark green in the image. First, dihydroxyacetone phosphate (or glycerone phosphate) from glycolysis is used by the cytosolic enzyme glycerol-3-phosphate dehydrogenase [NAD(+)] to synthesize sn-glycerol 3-phosphate. Second, the mitochondrial outer membrane enzyme glycerol-3-phosphate acyltransferase esterifies an acyl-group to the sn-1 position of sn-glycerol 3-phosphate to form 1-acyl-sn-glycerol 3-phosphate (lysophosphatidic acid or LPA). The next three steps are localized to the endoplasmic reticulum membrane. The enzyme 1-acyl-sn-glycerol-3-phosphate acyltransferase converts LPA into phosphatidic acid (1,2-diacyl-sn-glycerol 3-phosphate) by esterifying an acyl-group to the sn-2 position of the glycerol backbone. Next, magnesium-dependent phosphatidate phosphatase catalyzes the conversion of phosphatidic acid into diacylglycerol. Last, the enzyme diacylglycerol O-acyltransferase synthesizes triacylglycerol from diacylglycerol and a fatty acyl-CoA.

Steps:
1. NADH + Dihydroxyacetone phosphate + Hydrogen Ion => NAD + Glycerol 3-phosphate; catalyst: Glycerol-3-phosphate dehydrogenase [NAD(+)], cytoplasmic (Gpd1)
2. Heneicosanoyl-CoA + Glycerol 3-phosphate => Coenzyme A + LPA(21:0/0:0); catalyst: Glycerol-3-phosphate acyltransferase 1, mitochondrial (Gpam)
3. Transport: LPA(21:0/0:0) [Mitochondrial Outer Membrane] => LPA(21:0/0:0) [Endoplasmic Reticulum Membrane]
4. LPA(21:0/0:0) + Pentadecanoyl-CoA => Coenzyme A + PA(21:0/15:0); catalyst: 1-acyl-sn-glycerol-3-phosphate acyltransferase beta (Agpat2)
5. Water + PA(21:0/15:0) => DG(21:0/15:0/0:0) + Phosphate; catalyst: Phosphatidate phosphatase LPIN1 (Lpin1)
6. DG(21:0/15:0/0:0) + Isohexadecanoyl-CoA => Coenzyme A + TG(21:0/15:0/i-16:0); catalyst: Diacylglycerol O-acyltransferase 1 (Dgat1)

Linked pathways:
Glycolysis via Dihydroxyacetone phosphate

Proteins:
Diacylglycerol O-acyltransferase 1 (Dgat1, Q9Z2A7); Glycerol-3-phosphate acyltransferase 1, mitochondrial (Gpam, Q61586); Phosphatidate phosphatase LPIN1 (Lpin1, Q91ZP3); 1-acyl-sn-glycerol-3-phosphate acyltransferase beta (Agpat2, Q8K3K7); Glycerol-3-phosphate dehydrogenase [NAD(+)], cytoplasmic (Gpd1, P13707)

Metabolites:
Coenzyme A; DG(21:0/15:0/0:0); Dihydroxyacetone phosphate; Glycerol 3-phosphate; Heneicosanoyl-CoA; Hydrogen Ion; Isohexadecanoyl-CoA; LPA(21:0/0:0); NAD; NADH; PA(21:0/15:0); Pentadecanoyl-CoA; Phosphate; TG(21:0/15:0/i-16:0); Water

References:
PMID 8944226